Cell wall biosynthesis in Mycobacterium tuberculosis H37Rv
Subsystem of AGORA2 Mycobacterium tuberculosis H37Rv, a genome-scale metabolic model of Mycobacterium tuberculosis H37Rv, version 2.01. It holds 57 reactions and 19 genes.
Reactions are grouped by the subsystem they have in other AGORA2 strains.

- N-Acetyl-beta-D-mannosaminyl-1,4-N-acetyl-D- glucosaminyldiphosphoundecaprenol + 45 CDPglycerol <-> 45 CMP + 45 H+ + Prenol-45n teichoic acid in the cytoplasm. CDP-glycerol polyglycerophosphate glycerophosphotransferase, no gene assigned. MetaNetX MNXR28650.
- 45 D-alanine + 45 ATP + Prenol-45n teichoic acid -> 45 AMP + 45 H2O + 45 Diphosphate + Prenol-45n teichoic acid-alanine substituted in the cytoplasm. D-alanine-polyphosphoribitol ligase, no gene assigned. MetaNetX MNXR28649.
- Peptidoglycan polymer (n-1 subunits) + Prenol-45n teichoic acid-alanine substituted <-> glycerol teichoic acid (n=45), linked, D-ala substituted + Undecaprenyl phosphate in the cytoplasm. Teichoic acid D-alanine substituted export, no gene assigned. MetaNetX MNXR28654.
- UDP-N-acetyl-alpha-D-glucosamine(2-) + Undecaprenyl phosphate -> UMP + Undecaprenyl diphospho N-acetyl-glucosamine in the cytoplasm. UDP-N-acetylglucosamine:undecaprenylphosphate N-acetylglucosamine -1-phosphate transferase (EC 2.7.8.33), encoded by Mycobacterium_tuberculosis_H37Rv.RAST.CDS.1435. MetaNetX MNXR81467.
- H2O + 30 UDP-N-acetyl-D-galactosamine(2-) + 30 UDPglucose <-> minor teichoic acid (acetylgalactosamine glucose phosphate, n=30) + 30 UDP + 30 UMP in the cytoplasm. Minor teichoic acid synthesis (n=30), no gene assigned. MetaNetX MNXR84311.
- UDP-N-acetylmuramoyl-L-alanyl-gamma-D-glutamyl-L-lysyl-D-alanyl-D-alanine + Undecaprenyl phosphate -> Undecaprenyl-diphospho-N-acetylmuramoyl-L-alanyl-gamma-D-glutamyl-L-lysyl-D-alanyl-D-alanine + UMP in the cytoplasm. phospho-N-acetylmuramoyl-pentapeptide-transferase (gamma-glutamate) (EC 2.7.8.13), encoded by Mycobacterium_tuberculosis_H37Rv.RAST.CDS.2367. MetaNetX MNXR55822.
- Undecaprenyl-diphospho-N-acetylmuramoyl-L-alanyl-gamma-D-glutamyl-L-lysyl-D-alanyl-D-alanine + UDP-N-acetyl-alpha-D-glucosamine(2-) -> H+ + Undecaprenyl-diphospho-N-acetylmuramoyl-(N-acetylglucosamine)-L-alanyl-gamma-D-glutamyl-L-lysyl-D-alanyl-D-alanine + UDP in the cytoplasm. UDP-N-acetylglucosamine-N-acetylmuramyl-(pentapeptide)pyrophosphoryl-undecaprenol N-acetylglucosamine transferase (EC 2.4.1.227), encoded by Mycobacterium_tuberculosis_H37Rv.RAST.CDS.2364. MetaNetX MNXR55984.
- ATP + Ammonium + Undecaprenyl-diphospho-N-acetylmuramoyl-(N-acetylglucosamine)-L-alanyl-gamma-D-glutamyl-L-lysyl-D-alanyl-D-alanine -> ADP + H+ + phosphate + Undecaprenyl-diphospho-N-acetylmuramoyl-(N-acetylglucosamine)-L-alanyl-D-isoglutaminyl-L-lysyl-D-alanyl-D-alanine in the cytoplasm. glutamine synthetase (uaaGgla) (EC 6.3.1.2), encoded by Mycobacterium_tuberculosis_H37Rv.RAST.CDS.2437 or Mycobacterium_tuberculosis_H37Rv.RAST.CDS.2435. MetaNetX MNXR83020.
- Undecaprenyl phosphate + UDP-N-acetylmuramoyl-L-alanyl-D-glutamyl-meso-2,6-diaminopimeloyl-D-alanyl-D-alanine -> Undecaprenyl-diphospho-N-acetylmuramoyl-L-alanyl-D-glutamyl-meso-2,6-diaminopimeloyl-D-alanyl-D-alanine + UMP in the cytoplasm. phospho-N-acetylmuramoyl-pentapeptide-transferase (meso-2,6-diaminopimelate) (EC 2.7.8.13), encoded by Mycobacterium_tuberculosis_H37Rv.RAST.CDS.2367. MetaNetX MNXR4101.
- UDP-N-acetyl-alpha-D-glucosamine(2-) + Undecaprenyl-diphospho-N-acetylmuramoyl-L-alanyl-D-glutamyl-meso-2,6-diaminopimeloyl-D-alanyl-D-alanine -> H+ + Undecaprenyl-diphospho-N-acetylmuramoyl-(N-acetylglucosamine)-L-ala-D-glu-meso-2,6-diaminopimeloyl-D-ala-D-ala + UDP in the cytoplasm. UDP-N-acetylglucosamine-N-acetylmuramyl-(pentapeptide)pyrophosphoryl-undecaprenol N-acetylglucosamine transferase (EC 2.4.1.227), encoded by Mycobacterium_tuberculosis_H37Rv.RAST.CDS.2364. MetaNetX MNXR55985.
- ATP + Ammonium + Undecaprenyl-diphospho-N-acetylmuramoyl-(N-acetylglucosamine)-L-ala-D-glu-meso-2,6-diaminopimeloyl-D-ala-D-ala -> ADP + H+ + phosphate + Undecaprenyl-diphospho-N-acetylmuramoyl-(N-acetylglucosamine)-L-alanyl-D-glutaminyl-meso-2,6-diaminopimeloyl-D-alanyl-D-alanine in the cytoplasm. glutamine synthetase (uaagmda) (EC 6.3.1.2), encoded by Mycobacterium_tuberculosis_H37Rv.RAST.CDS.2435 or Mycobacterium_tuberculosis_H37Rv.RAST.CDS.2437. MetaNetX MNXR83021.
- Peptidoglycan polymer (n-1 subunits) + H+ + Undecaprenyl-diphospho-N-acetylmuramoyl-(N-acetylglucosamine)-L-ala-D-glu-meso-2,6-diaminopimeloyl-D-ala-D-ala -> Peptidoglycan polymer (n subunits) + CO2 + Undecaprenyl diphosphate in the cytoplasm. Peptidoglycan subunit synthesis, encoded by Mycobacterium_tuberculosis_H37Rv.RAST.CDS.4040 or Mycobacterium_tuberculosis_H37Rv.RAST.CDS.54. MetaNetX MNXR67415.
- H2O + Undecaprenyl diphosphate -> H+ + phosphate + Undecaprenyl phosphate in the cytoplasm. undecaprenyl-diphosphatase (EC 3.6.1.27), encoded by Mycobacterium_tuberculosis_H37Rv.RAST.CDS.2345. MetaNetX MNXR55989.
- Peptidoglycan polymer (n-1 subunits) + Prenol-45n teichoic acid-glucose substituted <-> glycerol teichoic acid (n=45), linked, glucose substituted + Undecaprenyl phosphate in the cytoplasm. Teichoic acid glucose substituted export, no gene assigned. MetaNetX MNXR28653.
- Peptidoglycan polymer (n-1 subunits) + Prenol-45n teichoic acid <-> glycerol teichoic acid (n=45), linked, unsubstituted + Undecaprenyl phosphate in the cytoplasm. Teichoic acid unsubstituted export, no gene assigned. MetaNetX MNXR28652.
- Prenol-45n teichoic acid + 45 UDPglucose <-> 45 H+ + Prenol-45n teichoic acid-glucose substituted + 45 UDP in the cytoplasm. Polyglycerol-phosphate alpha-glucosyltransferase, encoded by Mycobacterium_tuberculosis_H37Rv.RAST.CDS.2401. MetaNetX MNXR80491.
- Acetyl-CoA + D-Glucosamine 1-phosphate -> N-Acetyl-D-glucosamine 1-phosphate + CoA + H+ in the cytoplasm. glucosamine-1-phosphate N-acetyltransferase (EC 2.3.1.157), encoded by Mycobacterium_tuberculosis_H37Rv.RAST.CDS.1113 and Mycobacterium_tuberculosis_H37Rv.RAST.CDS.1113. MetaNetX MNXR2417.
- ATP + Ammonium + Undecaprenyl-diphospho-N-acetylmuramoyl-(N-acetylglucosamine)-L-alanyl-D-glutamyl-L-lysyl-D-alanyl-D-alanine -> ADP + H+ + phosphate + Undecaprenyl-diphospho-N-acetylmuramoyl-(N-acetylglucosamine)-L-alanyl-D-glutaminyl-L-lysyl-D-alanyl-D-alanine in the cytoplasm. glutamine synthetase (uaaAgld) (EC 6.3.1.2), encoded by Mycobacterium_tuberculosis_H37Rv.RAST.CDS.2435 or Mycobacterium_tuberculosis_H37Rv.RAST.CDS.2437. MetaNetX MNXR83019.
- Glycerol 3-phosphate + fa6coa,Iso-C16:0 CoA Isohexadecanoyl-CoA <-> 1-hexadecanoyl-sn-glycerol 3-phosphate + CoA in the cytoplasm. Hexadecanoyl(palmitoyl)-glycerol-3-phosphate O-acyltransferase, encoded by Mycobacterium_tuberculosis_H37Rv.RAST.CDS.1703 or Mycobacterium_tuberculosis_H37Rv.RAST.CDS.2734. MetaNetX MNXR80496.
- 1,2-Diisoheptadecanoyl-sn-glycerol + UDPglucose <-> H+ + Monoglucosyl-1,2 diisoheptadecanoylglycerol + UDP in the cytoplasm. isoheptadecanoyl-UDP-glucosyltransferase (monoglucosyl), no gene assigned. MetaNetX MNXR80528.
- Monoglucosyl-1,2 diisoheptadecanoylglycerol + UDPglucose <-> Diglucosyl-1,2 diisoheptadecanoylglycerol + H+ + UDP in the cytoplasm. isoheptadecanoyl-UDP-glucosyltransferase (diglucosyl), no gene assigned. MetaNetX MNXR80519.
- 24 CDPglycerol + Diglucosyl-1,2 diisoheptadecanoylglycerol <-> 24 CMP + 24 H+ + Isoheptadecanoyllipoteichoic acid (n=24), linked, unsubstituted in the cytoplasm. isoheptadecanoyl-lipoteichoic acid synthesis (n=24), linked, unsubstituted (EC 2.7.8.12), no gene assigned. MetaNetX MNXR28749.
- Isoheptadecanoyllipoteichoic acid (n=24), linked, unsubstituted + 24 UDPglucose <-> 24 H+ + Isoheptadecanoyllipoteichoic acid (n=24), linked, glucose substituted + 24 UDP in the cytoplasm. Isoheptadecanoyl-lipoteichoic acid synthesis n=24 linked glucose substituted, encoded by Mycobacterium_tuberculosis_H37Rv.RAST.CDS.2401. MetaNetX MNXR80537.
- 24 D-alanine + 24 ATP + Isoheptadecanoyllipoteichoic acid (n=24), linked, unsubstituted -> 24 AMP + 24 H2O + Isoheptadecanoyllipoteichoic acid (n=24), linked, D-alanine substituted + 24 Diphosphate in the cytoplasm. Isoheptadecanoyl-lipoteichoic acid synthesis n=24 unlinked D-alanine substituted, no gene assigned. MetaNetX MNXR28776.
- Isoheptadecanoyllipoteichoic acid (n=24), linked, unsubstituted + 24 UDP-N-acetyl-alpha-D-glucosamine(2-) <-> 24 H+ + Isoheptadecanoyllipoteichoic acid (n=24), linked, N-acetyl-D-glucosamine + 24 UDP in the cytoplasm. isoheptadecanoyl-lipoteichoic acid synthesis (n=24), linked, N-acetylglucosamine substituted (EC 2.7.8.-), encoded by Mycobacterium_tuberculosis_H37Rv.RAST.CDS.1435. MetaNetX MNXR67457.
- D-Glucosamine 1-phosphate <-> D-Glucosamine 6-phosphate in the cytoplasm. phosphoglucosamine mutase (EC 5.4.2.10), encoded by Mycobacterium_tuberculosis_H37Rv.RAST.CDS.3786. MetaNetX MNXR4183.
- Glycerol 3-phosphate + Stearoyl-CoA (n-C18:0CoA) -> 1-octadecanoyl-sn-glycerol 3-phosphate + CoA in the cytoplasm. Stearoyl-glycerol-3-phosphate O-acyltransferase, encoded by Mycobacterium_tuberculosis_H37Rv.RAST.CDS.1703 or Mycobacterium_tuberculosis_H37Rv.RAST.CDS.2734. MetaNetX MNXR92341.
- 1,2-Diacyl-sn-glycerol (dioctadecanoyl, n-C18:0) + UDPglucose -> H+ + Monoglucosyl-1,2 distearoylglycerol + UDP in the cytoplasm. Stearoyl-UDP-glucosyltransferase monoglucosyl, no gene assigned. MetaNetX MNXR94335.
- Monoglucosyl-1,2 distearoylglycerol + UDPglucose -> Diglucosyl-1,2 distearoylglycerol + H+ + UDP in the cytoplasm. Stearoyl-UDP-glucosyltransferase diglucosyl, no gene assigned. MetaNetX MNXR80518.
- 24 CDPglycerol + Diglucosyl-1,2 distearoylglycerol <-> 24 CMP + 24 H+ + Stearoyllipoteichoic acid (n=24), linked, unsubstituted in the cytoplasm. stearoyl-lipoteichoic acid synthesis (n=24), linked, unsubstituted (EC 2.7.8.12), no gene assigned. MetaNetX MNXR28748.
- Stearoyllipoteichoic acid (n=24), linked, unsubstituted + 24 UDPglucose <-> 24 H+ + Stearoyllipoteichoic acid (n=24), linked, glucose substituted + 24 UDP in the cytoplasm. Stearoyl-lipoteichoic acsd synthesis n=24 linked glucose substituted, encoded by Mycobacterium_tuberculosis_H37Rv.RAST.CDS.2401. MetaNetX MNXR80536.
- 24 D-alanine + 24 ATP + Stearoyllipoteichoic acid (n=24), linked, unsubstituted -> 24 AMP + 24 H2O + 24 Diphosphate + Stearoyllipoteichoic acid (n=24), linked, D-alanine substituted in the cytoplasm. Stearoyl-lipoteichoic acid synthesis n=24 unlinked D-alanine substituted, no gene assigned. MetaNetX MNXR28775.
- Stearoyllipoteichoic acid (n=24), linked, unsubstituted + 24 UDP-N-acetyl-alpha-D-glucosamine(2-) <-> 24 H+ + Stearoyllipoteichoic acid (n=24), linked, N-acetyl-D-glucosamine + 24 UDP in the cytoplasm. stearoyl-lipoteichoic acid synthesis (n=24), linked, N-acetylglucosamine substituted (EC 2.7.8.-), encoded by Mycobacterium_tuberculosis_H37Rv.RAST.CDS.1435. MetaNetX MNXR67456.
- Glycerol 3-phosphate + Tetradecanoyl-CoA (n-C14:0CoA) <-> 1-tetradecanoyl-sn-glycerol 3-phosphate + CoA in the cytoplasm. Tetradecanoyl-CoA(myristoyl)-glycerol-3-phosphate O-acyltransferase, encoded by Mycobacterium_tuberculosis_H37Rv.RAST.CDS.2734 or Mycobacterium_tuberculosis_H37Rv.RAST.CDS.1703. MetaNetX MNXR28660.
- dTDP-4-dehydro-6-deoxy-alpha-D-glucose(2-) -> dTDP-4-dehydro-6-deoxy-L-mannose(2-) in the cytoplasm. DTDP-4-Dehydrorhamnose 3, 5-Epimerase (EC 5.1.3.13), encoded by Mycobacterium_tuberculosis_H37Rv.RAST.CDS.3810. MetaNetX MNXR74752.
- 24 CDPglycerol + Diglucosyl-1,2 dianteisoheptadecanoylglycerol <-> Anteisoheptadecanoyllipoteichoic acid (n=24), linked, unsubstituted + 24 CMP + 24 H+ in the cytoplasm. anteisoheptadecanoyl-lipoteichoic acid synthesis (n=24), linked, unsubstituted (EC 2.7.8.12), no gene assigned. MetaNetX MNXR28750.
- Anteisoheptadecanoyllipoteichoic acid (n=24), linked, unsubstituted + 24 UDPglucose <-> Anteisoheptadecanoyllipoteichoic acid (n=24), linked, glucose substituted + 24 H+ + 24 UDP in the cytoplasm. Anteisoheptadecanoyl-lipoteichoic acid synthesis n=24 linked glucose substituted, encoded by Mycobacterium_tuberculosis_H37Rv.RAST.CDS.2401. MetaNetX MNXR80538.
- Anteisoheptadecanoyllipoteichoic acid (n=24), linked, unsubstituted + 24 D-alanine + 24 ATP -> Anteisoheptadecanoyllipoteichoic acid (n=24), linked, D-alanine substituted + 24 AMP + 24 H2O + 24 Diphosphate in the cytoplasm. Anteisoheptadecanoyl-lipoteichoic acid synthesis n=24 unlinked D-alanine substituted, no gene assigned. MetaNetX MNXR28777.
- Anteisoheptadecanoyllipoteichoic acid (n=24), linked, unsubstituted + 24 UDP-N-acetyl-alpha-D-glucosamine(2-) <-> Anteisoheptadecanoyllipoteichoic acid (n=24), linked, N-acetyl-D-glucosamine + 24 H+ + 24 UDP in the cytoplasm. anteisoheptadecanoyl-lipoteichoic acid synthesis (n=24), linked, N-acetylglucosamine substituted (EC 2.7.8.-), encoded by Mycobacterium_tuberculosis_H37Rv.RAST.CDS.1435. MetaNetX MNXR67458.
- Myristoyllipoteichoic acid (n=24), linked, unsubstituted + 24 UDPglucose <-> 24 H+ + Myristoyllipoteichoic acid (n=24), linked, glucose substituted + 24 UDP in the cytoplasm. Myristoyl-lipoteichoic acid synthesis n=24 linked glucose substituted, encoded by Mycobacterium_tuberculosis_H37Rv.RAST.CDS.2401. MetaNetX MNXR80535.
- Palmitoyllipoteichoic acid (n=24), linked, unsubstituted + 24 UDPglucose <-> 24 H+ + Palmitoyllipoteichoic acid (n=24), linked, glucose substituted + 24 UDP in the cytoplasm. Palmitoyl-lipoteichoic acid synthesis n=24 linked glucose substituted, encoded by Mycobacterium_tuberculosis_H37Rv.RAST.CDS.2401. MetaNetX MNXR80534.
- Anteisopentadecanoyllipoteichoic acid (n=24), linked, unsubstituted + 24 UDPglucose <-> Anteisopentadecanoyllipoteichoic acid (n=24), linked, glucose substituted + 24 H+ + 24 UDP in the cytoplasm. Anteisopentadecanoyl-lipoteichoic acid synthesis n=24 linked glucose substituted, encoded by Mycobacterium_tuberculosis_H37Rv.RAST.CDS.2401. MetaNetX MNXR80541.
- Isotetradecanoyllipoteichoic acid (n=24), linked, unsubstituted + 24 UDPglucose <-> 24 H+ + Isotetradecanoyllipoteichoic acid (n=24), linked, glucose substituted + 24 UDP in the cytoplasm. Isotetradecanoyl-lipoteichoic acid synthesis n=24 linked glucose substituted, encoded by Mycobacterium_tuberculosis_H37Rv.RAST.CDS.2401. MetaNetX MNXR80539.
- Isopentadecanoyllipoteichoic acid (n=24), linked, unsubstituted + 24 UDPglucose <-> 24 H+ + Isopentadecanoyllipoteichoic acid (n=24), linked, glucose substituted + 24 UDP in the cytoplasm. Isopentadecanoyl-lipoteichoic acid synthesis n=24 linked glucose substituted, encoded by Mycobacterium_tuberculosis_H37Rv.RAST.CDS.2401. MetaNetX MNXR80540.
- Isohexadecanoyllipoteichoic acid (n=24), linked, unsubstituted + 24 UDPglucose <-> 24 H+ + Isohexadecanoyllipoteichoic acid (n=24), linked, glucose substituted + 24 UDP in the cytoplasm. Isohexadecanoyl-lipoteichoic acid synthesis n=24 linked glucose substituted, encoded by Mycobacterium_tuberculosis_H37Rv.RAST.CDS.2401. MetaNetX MNXR80542.
- Myristoyllipoteichoic acid (n=24), linked, unsubstituted + 24 UDP-N-acetyl-alpha-D-glucosamine(2-) <-> 24 H+ + Myristoyllipoteichoic acid (n=24), linked, N-acetyl-D-glucosamine + 24 UDP in the cytoplasm. myristoyl-lipoteichoic acid synthesis (n=24), linked, N-acetylglucosamine substituted (EC 2.7.8.-), encoded by Mycobacterium_tuberculosis_H37Rv.RAST.CDS.1435. MetaNetX MNXR67455.
- Palmitoyllipoteichoic acid (n=24), linked, unsubstituted + 24 UDP-N-acetyl-alpha-D-glucosamine(2-) <-> 24 H+ + Palmitoyllipoteichoic acid (n=24), linked, N-acetyl-D-glucosamine + 24 UDP in the cytoplasm. palmitoyl-lipoteichoic acid synthesis (n=24), linked, N-acetylglucosamine substituted (EC 2.7.8.-), encoded by Mycobacterium_tuberculosis_H37Rv.RAST.CDS.1435. MetaNetX MNXR67454.
- Anteisopentadecanoyllipoteichoic acid (n=24), linked, unsubstituted + 24 UDP-N-acetyl-alpha-D-glucosamine(2-) <-> Anteisopentadecanoyllipoteichoic acid (n=24), linked, N-acetyl-D-glucosamine + 24 H+ + 24 UDP in the cytoplasm. anteisopentadecanoyl-lipoteichoic acid synthesis (n=24), linked, N-acetylglucosamine substituted (EC 2.7.8.-), encoded by Mycobacterium_tuberculosis_H37Rv.RAST.CDS.1435. MetaNetX MNXR67461.
- Isotetradecanoyllipoteichoic acid (n=24), linked, unsubstituted + 24 UDP-N-acetyl-alpha-D-glucosamine(2-) <-> 24 H+ + Isotetradecanoyllipoteichoic acid (n=24), linked, N-acetyl-D-glucosamine + 24 UDP in the cytoplasm. isotetradecanoyl-lipoteichoic acid synthesis (n=24), linked, N-acetylglucosamine substituted (EC 2.7.8.-), encoded by Mycobacterium_tuberculosis_H37Rv.RAST.CDS.1435. MetaNetX MNXR67459.
- Isopentadecanoyllipoteichoic acid (n=24), linked, unsubstituted + 24 UDP-N-acetyl-alpha-D-glucosamine(2-) <-> 24 H+ + Isopentadecanoyllipoteichoic acid (n=24), linked, N-acetyl-D-glucosamine + 24 UDP in the cytoplasm. isopentadecanoyl-lipoteichoic acid synthesis (n=24), linked, N-acetylglucosamine substituted (EC 2.7.8.-), encoded by Mycobacterium_tuberculosis_H37Rv.RAST.CDS.1435. MetaNetX MNXR67460.
- Isohexadecanoyllipoteichoic acid (n=24), linked, unsubstituted + 24 UDP-N-acetyl-alpha-D-glucosamine(2-) <-> 24 H+ + Isohexadecanoyllipoteichoic acid (n=24), linked, N-acetyl-D-glucosamine + 24 UDP in the cytoplasm. isohexadecanoyl-lipoteichoic acid synthesis (n=24), linked, N-acetylglucosamine substituted (EC 2.7.8.-), encoded by Mycobacterium_tuberculosis_H37Rv.RAST.CDS.1435. MetaNetX MNXR67462.
- H+ + NADPH + UDP-N-acetyl-3-O-(1-carboxyvinyl)-D-glucosamine -> NADP+ + UDP-N-acetylmuramate in the cytoplasm. UDP-N-acetylenolpyruvoylglucosamine reductase (EC 1.1.1.158), encoded by Mycobacterium_tuberculosis_H37Rv.RAST.CDS.524. MetaNetX MNXR55988.
- L-alanine + ATP + UDP-N-acetylmuramate -> ADP + H+ + phosphate + UDP-N-acetylmuramoyl-L-alanine in the cytoplasm. UDP-N-acetylmuramoyl-L-alanine synthetase (EC 6.3.2.8), encoded by Mycobacterium_tuberculosis_H37Rv.RAST.CDS.2363. MetaNetX MNXR55986.
- ATP + D-Glutamate + UDP-N-acetylmuramoyl-L-alanine -> ADP + H+ + phosphate + UDP-N-acetylmuramoyl-L-alanyl-D-glutamate in the cytoplasm. UDP-N-acetylmuramoyl-L-alanyl-D-glutamate synthetase (EC 6.3.2.9), encoded by Mycobacterium_tuberculosis_H37Rv.RAST.CDS.2366. MetaNetX MNXR5205.
- meso-2,6-Diaminoheptanedioate + ATP + UDP-N-acetylmuramoyl-L-alanyl-D-glutamate -> ADP + H+ + phosphate + UDP-N-acetylmuramoyl-L-alanyl-D-gamma-glutamyl-meso-2,6-diaminopimelate in the cytoplasm. UDP-N-acetylmuramoyl-L-alanyl-D-glutamyl-meso-2,6-diaminopimelate synthetase (EC 6.3.2.13), encoded by Mycobacterium_tuberculosis_H37Rv.RAST.CDS.2369. MetaNetX MNXR5186.
- D-Alanyl-D-alanine + ATP + UDP-N-acetylmuramoyl-L-alanyl-D-gamma-glutamyl-meso-2,6-diaminopimelate -> ADP + H+ + phosphate + UDP-N-acetylmuramoyl-L-alanyl-D-glutamyl-meso-2,6-diaminopimeloyl-D-alanyl-D-alanine in the cytoplasm. UDP-N-acetylmuramoyl-L-alanyl-D-glutamyl-meso-2,6-diaminopimeloyl-D-alanyl-D-alanine synthetase (EC 6.3.2.15), no gene assigned. MetaNetX MNXR5251.
- Farnesyl diphosphate + 8 Isopentenyl diphosphate -> 8 Diphosphate + Undecaprenyl diphosphate in the cytoplasm. Undecaprenyl diphosphate synthase (EC 2.5.1.31), encoded by Mycobacterium_tuberculosis_H37Rv.RAST.CDS.1194. MetaNetX MNXR55990.